# Quorum sensing - Rhodococcus sp. B7740
KEGG pathway rhb02024
Organism: Rhodococcus sp. B7740 (Prokaryotes > Bacteria > Actinomycetota > Rhodococcus)
Projected from a reference pathway through KEGG orthologs, so not all of it need apply to this organism.
Class: Cellular Processes > Cellular community - prokaryotes

## Genes
  NY08_774: Anthranilate synthase, aminase component [K01657; EC 4.1.3.27]
  NY08_677: 2-keto-3-deoxy-D-arabino-heptulosonate-7-phosphate synthase II [K01626; EC 2.5.1.54]
  NY08_2583: 2-keto-3-deoxy-D-arabino-heptulosonate-7-phosphate synthase I alpha [K01626; EC 2.5.1.54]
  NY08_3521: sensor histidine kinase [K07667]
  NY08_3645: Glutamate decarboxylase [K01580; EC 4.1.1.15]
  NY08_4152: ABC transporter, periplasmic substrate-binding protein YnjB [K02055]
  NY08_4150: Glucosamine ABC transport system, permease protein 1 [K02053]
  NY08_4151: ABC-transporter transport protein [K02054]
  NY08_4149: Putrescine transport ATP-binding protein PotA [K02052]
  NY08_5176: High-affinity leucine-specific transport system periplasmic binding protein LivK [K01999]
  NY08_3187: hypothetical protein [K01999]
  NY08_794: Branched-chain amino acid ABC transporter, amino acid-binding protein [K01999]
  NY08_3185: High-affinity branched-chain amino acid transport system permease protein LivH [K01997]
  NY08_5177: High-affinity branched-chain amino acid transport system permease protein LivH [K01997]
  NY08_798: High-affinity branched-chain amino acid transport system permease protein LivH [K01997]
  NY08_797: Branched-chain amino acid transport system permease protein LivM [K01998]
  NY08_3186: Branched-chain amino acid transport system permease protein LivM [K01998]
  NY08_5178: Branched-chain amino acid transport ATP-binding protein LivG [K01998]
  NY08_3183: Branched-chain amino acid transport ATP-binding protein LivG [K01995]
  NY08_5179: Branched-chain amino acid transport ATP-binding protein LivG [K01995]
  NY08_796: Branched-chain amino acid transport ATP-binding protein LivG [K01995]
  NY08_3184: Branched-chain amino acid transport ATP-binding protein LivF [K01996]
  NY08_5180: Branched-chain amino acid transport ATP-binding protein LivF [K01996]
  NY08_795: Branched-chain amino acid transport ATP-binding protein LivF [K01996]
  NY08_4898: Long-chain-fatty-acid-CoA ligase [K01897; EC 6.2.1.3]
  NY08_667: Long-chain fatty-acid-CoA ligase, subgroup FadD15 [K01897; EC 6.2.1.3]
  NY08_5114: Long-chain fatty-acid-CoA ligase, subgroup FadD15 [K01897; EC 6.2.1.3]
  NY08_2079: Long-chain-fatty-acid-CoA ligase [K01897; EC 6.2.1.3]
  NY08_2228: Fatty-acid-CoA ligase FadD7 [K01897; EC 6.2.1.3]
  NY08_4263: cAMP-binding proteins catabolite gene activator and regulatory subunit of cAMP-dependent protein kinase [K10914]
  NY08_1116: Diaminohydroxyphosphoribosylaminopyrimidine deaminase [K11752; EC 3.5.4.26, 1.1.1.193]
  NY08_4277: Oligopeptide ABC transporter, periplasmic oligopeptide-binding protein OppA [K15580]
  NY08_4278: Dipeptide transport system permease protein DppB [K15581]
  NY08_4279: Dipeptide transport system permease protein DppC [K15582]
  NY08_4280: Dipeptide transport ATP-binding protein DppD [K10823, K15583]
  NY08_3620: Oligopeptide ABC transporter, periplasmic oligopeptide-binding protein OppA [K02035]
  NY08_4530: Oligopeptide ABC transporter, periplasmic oligopeptide-binding protein OppA [K02035]
  NY08_5237: Dipeptide-binding ABC transporter, periplasmic substrate-binding component [K02035]
  NY08_2633: Oligopeptide ABC transporter, periplasmic oligopeptide-binding protein OppA [K02035]
  NY08_4212: Dipeptide-binding ABC transporter, periplasmic substrate-binding component [K02035]
  NY08_3302: ABC transporter, substrate binding protein [K02035]
  NY08_1168: Oligopeptide ABC transporter, periplasmic oligopeptide-binding protein OppA [K02035]
  NY08_3010: Dipeptide-binding ABC transporter, periplasmic substrate-binding component [K02035]
  NY08_3619: Dipeptide transport system permease protein DppC [K02033]
  NY08_4531: Dipeptide transport system permease protein DppB [K02033]
  NY08_5234: Dipeptide transport system permease protein DppB [K02033]
  NY08_2632: Oligopeptide transport system permease protein OppB [K02033]
  NY08_4211: Dipeptide transport system permease protein DppB [K02033]
  NY08_3303: ABC transporter permease [K02033]
  NY08_3009: hypothetical protein [K02033]
  NY08_5235: Dipeptide transport system permease protein DppC [K02034]
  NY08_2631: Oligopeptide transport system permease protein OppC [K02034]
  NY08_4532: Dipeptide transport system permease protein DppC [K02034]
  NY08_4210: Dipeptide transport system permease protein DppC [K02034]
  NY08_3304: Dipeptide transport system permease protein DppC [K02034]
  NY08_3008: Dipeptide transport system permease protein DppC [K02034]
  NY08_2630: Dipeptide transport ATP-binding protein DppD [K02031]
  NY08_3622: Dipeptide transport ATP-binding protein DppD [K02031]
  NY08_4533: Dipeptide transport ATP-binding protein DppD [K02031]
  NY08_3007: Oligopeptide transport system permease protein OppB [K02031]
  NY08_4209: Oligopeptide transport system permease protein OppB [K02031]
  NY08_3305: Oligopeptide transport system permease protein OppB [K02031]
  NY08_3306: Oligopeptide transport ATP-binding protein OppF [K02032]
  NY08_4208: Oligopeptide transport ATP-binding protein OppF [K02032]
  NY08_1790: Inner membrane protein translocase component YidC, long form [K03217]
  NY08_3670: Inner membrane protein translocase component YidC, long form [K03217]
  NY08_4832: Preprotein translocase subunit SecE [K03073]
  NY08_1104: Preprotein translocase subunit SecG [K03075]
  NY08_1885: Preprotein translocase secY subunit [K03076]
  NY08_1171: Preprotein translocase subunit YajC [K03210]
  NY08_741: Protein export cytoplasm protein SecA ATPase RNA helicase [K03070; EC 7.4.2.8]
  NY08_1665: Protein export cytoplasm protein SecA ATPase RNA helicase [K03070; EC 7.4.2.8]
  NY08_1461: Signal recognition particle receptor protein FtsY (alpha subunit) [K03110]
  NY08_1456: Signal recognition particle, subunit Ffh SRP54 [K03106; EC 3.6.5.4]
